A KEGG organism pathway
Organism: Chlamydia pneumoniae TW-183 (Prokaryotes > Bacteria > Chlamydiota > Chlamydia)
Projected from a reference pathway through KEGG orthologs, so not all of it need apply to this organism.

Reactions
Sulfite => Hydrogen sulfide. Hydrogen sulfide + 3 NADP+ + 3 H2O <=> Sulfite + 3 NADPH + 3 H+ (R00858, EC 1.8.1.2). Catalysed by sulfite reductase (NADPH) flavoprotein alpha-component: CpB0569.

This pathway is Sulfur cycle - Chlamydia pneumoniae TW-183.
KEGG pathway cpt01320
Class: Pathway map
